Sulfur cycle - Fibrella sp. ES10-3-2-2
KEGG pathway fib01320
Organism: Fibrella sp. ES10-3-2-2 (Prokaryotes > Bacteria > Bacteroidota > Fibrella)
The steps and any description are KEGG's general ones. This genome's genes are matched to them by orthology.
Class: Pathway map

[Assimilatory sulfate reduction, sulfate => H2S (module M00176, partly present)]
1) Sulfate => Adenylyl sulfate. ATP + Sulfate <=> Diphosphate + Adenylyl sulfate (R00529, EC 2.7.7.4). Catalysed by sulfate adenylyltransferase subunit 1: A6C57_18795; sulfate adenylyltransferase subunit 2: A6C57_18800.
2) Adenylyl sulfate => 3'-Phosphoadenylyl sulfate. Reaction R00509. No gene is listed for this step.
3) 3'-Phosphoadenylyl sulfate => Sulfite. Thioredoxin + 3'-Phosphoadenylyl sulfate <=> Thioredoxin disulfide + Sulfite + Adenosine 3',5'-bisphosphate (R02021, EC 1.8.4.8). Catalysed by phosphoadenosine phosphosulfate reductase: A6C57_18805.
4) Sulfite => Hydrogen sulfide. Hydrogen sulfide + 6 Oxidized ferredoxin + 3 H2O <=> Sulfite + 6 Reduced ferredoxin + 6 H+ (R00859, EC 1.8.7.1). Catalysed by sulfite reductase (ferredoxin): A6C57_18770.

[Further reactions]
Thiosulfate => Sulfate. Thiosulfate + 5 H2O + 8 Ferricytochrome c <=> 2 Sulfate + 8 Ferrocytochrome c + 10 H+ (R10151). Catalysed by sulfane dehydrogenase subunit SoxC: A6C57_13695; S-disulfanyl-L-cysteine oxidoreductase SoxD: A6C57_13700.
